One subsystem of Fusobacterium nucleatum subsp. vincentii 4_1_13 (gabrielatof/MCF7-Fn-MetabolicModel), a genome-scale metabolic model of Fusobacterium nucleatum: 4 reactions and 5 genes.

- ATP + D-Galactose -> ADP + (2R,3R,4S,5R,6R)-3,4,5-trihydroxy-6-(hydroxymethyl)oxan-2-yl phosphate + H+ in the cytoplasm. Galactokinase, encoded by 469606.3.peg.2019.
- (2R,3R,4S,5R,6R)-3,4,5-trihydroxy-6-(hydroxymethyl)oxan-2-yl phosphate + H+ + UTP <-> Diphosphate + UDP-D-galactose(2-) in the cytoplasm. Galactose-1-Phosphate Uridylyltransferase (EC 2.7.7.10, 2.7.7.64), encoded by 469606.3.peg.2018.
- UDPglucose <-> UDP-D-galactose(2-) in the cytoplasm. UDPglucose 4-Epimerase (EC 5.1.3.2), encoded by 469606.3.peg.2017 or 469606.3.peg.417.
- D-Glucose 1-phosphate + H+ + UTP <-> Diphosphate + UDPglucose in the cytoplasm. UTP-Glucose-1-Phosphate Uridylyltransferase, encoded by 469606.3.peg.327.

Genes: 469606.3.peg.2019, 469606.3.peg.2018, 469606.3.peg.327, 469606.3.peg.2017, 469606.3.peg.417

Subsystem: Galactose metabolism